Vitamin B6 metabolism in Gardnerella vaginalis (strain 409-05)
Subsystem of Path2Models BMID000000140831, a genome-scale metabolic model of Gardnerella vaginalis (strain 409-05). It holds 7 reactions and 4 genes.
The model assigns no subsystems; reactions are grouped by the KEGG pathway of their KEGG reaction, so a group may be only a fragment of its pathway. Arrows are two-way because the pipeline did not curate directions.

1. O-Phospho-4-hydroxy-L-threonine phospho-lyase (adding water) (MNXR239_i), EC 4.2.3.1
   H2O + 4-(phosphonooxy)-L-threonine ⇌ 4-hydroxy-L-threonine + phosphate  (intracellular)
   Genes: HMPREF0424_1019

2. ATP:pyridoxal 5'-phosphotransferase (MNXR4534_i), EC 2.7.1.35
   H(+) + pyridoxamine 5'-phosphate(1-) + ADP ⇌ ATP + pyridoxaminium(1+)  (intracellular)

3. ATP:pyridoxine 5'-phosphotransferase (MNXR4539_i), EC 2.7.1.-, 2.7.1.35
   H(+) + pyridoxine 5'-phosphate(2-) + ADP ⇌ ATP + pyridoxine  (intracellular)

4. Pyridoxine 5-phosphate:oxygen oxidoreductase (MNXR4138_i), EC 1.4.3.5
   dioxygen + pyridoxine 5'-phosphate(2-) ⇌ pyridoxal 5'-phosphate + hydrogen peroxide  (intracellular)
   Genes: MetaCyc_GJPT_1003_MONOMER

5. Pyridoxal 5-phosphate synthase (MNXR60414_i), EC 4.3.3.6
   H(+) + pyridoxal 5'-phosphate + 3 H2O + L-glutamate + phosphate ⇌ D-ribulose 5-phosphate(2-) + L-glutamine zwitterion + D-glyceraldehyde 3-phosphate  (intracellular)
   Genes: HMPREF0424_1060 or HMPREF0424_1059

6. ATP:pyridoxal 5'-phosphotransferase (MNXR4538_i), EC 2.7.1.35
   H(+) + pyridoxal 5'-phosphate + ADP ⇌ ATP + pyridoxal  (intracellular)

7. Pyridoxamine-5'-phosphate:oxygen oxidoreductase (deaminating) (MNXR4532_i), EC 1.4.3.5
   H2O + pyridoxamine 5'-phosphate(1-) + dioxygen ⇌ NH4(+) + pyridoxal 5'-phosphate + hydrogen peroxide  (intracellular)
   Genes: MetaCyc_GJPT_1003_MONOMER